ecoli_k12_genome (kshitijtandon/fisabio-gapseq-workshop): 5'-deoxyadenosine degradation I
Organism: an organism or community that the file does not name
5 reactions and 2 genes.

1. S-methyl-5'-thioadenosine:phosphate S-methyl-5-thio-alpha-D-ribosyl-transferase, EC 2.4.2.28
   Phosphate + 5-Methylthioadenosine <=> Adenine + methylthioribose-1-phosphate  (cytosol)
   Genes: NP_417084.1

2. 5-Methylthio-5-deoxy-D-ribose-1-phosphate ketol-isomerase, EC 5.3.1.23
   methylthioribose-1-phosphate <=> methylthioribulose-1-phosphate  (cytosol)

3. 5-deoxyadenosine phosphorylase, EC 2.4.2.28
   Phosphate + 5'-Deoxyadenosine => Adenine + 5-Deoxyribose-1-phosphate  (cytosol)
   Genes: NP_417084.1

4. S-methyl-5-thioribose-1-phosphate isomerase, EC 5.3.1.23
   5-Deoxyribose-1-phosphate <=> 5-deoxy-D-ribulose-1-phosphate-c0  (cytosol)

5. 5-deoxyribulose-1-phosphate aldolase, EC 4.1.2.62
   5-deoxy-D-ribulose-1-phosphate-c0 <=> Acetaldehyde + Glycerone-phosphate  (cytosol)
   Genes: NP_417280.1

Genes: NP_417084.1, NP_417280.1